Phenylpropanoid biosynthesis in an organism or community that the file does not name
Subsystem of 1496.2547.PATRIC.KEGGprot.bhi (csbl/cdifficile_diet_interactions), a genome-scale metabolic model of an organism or community that the file does not name. It holds 4 reactions and 4 genes.
The model file names no subsystems; reactions are grouped by the subsystem or pathway that their identifiers have in BiGG, VMH, KEGG or MetaCyc, so a group may be only a fragment of its pathway.
The model names genes by KEGG entries, such as noa:BKM31_32915. These are probably homologs, not this organism's own genes.

1. Beta-D-Glucosyl-2-Coumarinate Glucohydrolase (rxn33569_c), EC 3.2.1.21
   beta-D-Glucosyl-2-coumarinate + H2O ⇌ 2-Coumarinate + beta-D-Glucose  (cytosol)
   Genes: noa:BKM31_32915 or now:GBF35_11770

2. S-Adenosyl-L-Methionine:Caffeoyl-Coa 3-O-Methyltransferase (rxn33703_c), EC 2.1.1.104
   5-Hydroxyferuloyl-CoA + S-Adenosyl-L-methionine ⇌ Sinapoyl-CoA + S-Adenosyl-homocysteine + H+  (cytosol)
   Genes: bce:BC4378

3. phenylacrylic acid decarboxylase (rxn02118_c), EC 4.1.1.-
   4-Coumarate + H+ → 4-Vinylphenol + CO2  (cytosol)
   Genes: din:Selin_2041

4. rxn02415 (rxn02415_c), EC 4.1.1.-
   Caffeate + H+ → 3,4-Dihydroxystyrene + CO2  (cytosol)
   Genes: din:Selin_2041